Propanoate metabolism in an organism or community that the file does not name
Subsystem of Shuttleworthia_0 (cgj-tang/MAMBO_MCMC_run), a genome-scale metabolic model of an organism or community that the file does not name. It holds 5 reactions and 7 genes.
The model file names no subsystems; reactions are grouped by the subsystem or pathway that their identifiers have in BiGG, VMH, KEGG or MetaCyc, so a group may be only a fragment of its pathway.

1. Glycerone-phosphate phospho-lyase (rxn00748_c0), EC 4.2.3.3
   Glycerone-phosphate => Phosphate + H+ + 2-Oxopropanal  (cytosol_0)
   Genes: (kb|g.2652.peg.1048) or (kb|g.2652.peg.463)

2. Acetyl-CoA:formate C-acetyltransferase (rxn04794_c0), EC 2.3.1.-, 2.3.1.54
   CoA + 2-Oxobutyrate <=> Formate + Propionyl-CoA  (cytosol_0)
   Genes: (kb|g.2652.peg.393) or (kb|g.2652.peg.1490)

3. acetyl-CoA:phosphate acetyltransferase (rxn00670_c0), EC 2.3.1.-, 2.3.1.222, 2.3.1.8
   Phosphate + H+ + Propionyl-CoA <=> CoA + Propionyl phosphate  (cytosol_0)
   Genes: kb|g.2652.peg.67

4. ATP:acetate phosphotransferase (rxn00985_c0), EC 2.7.2.1, 2.7.2.15
   ATP + H+ + Propionate <=> ADP + Propionyl phosphate  (cytosol_0)
   Genes: kb|g.2652.peg.1329

5. Propane-1,2-diol:NAD+ oxidoreductase (rxn01615_c0), EC 1.1.1.77
   NAD + 1,2-Propanediol <=> NADH + H+ + L-Lactaldehyde  (cytosol_0)
   Genes: kb|g.2652.peg.1136

Genes: kb|g.2652.peg.1048, kb|g.2652.peg.463, kb|g.2652.peg.67, kb|g.2652.peg.393, kb|g.2652.peg.1490, kb|g.2652.peg.1329, kb|g.2652.peg.1136